iFap484 (opencobra/cobratoolbox): Alanine and Aspartate and Glutamate
Organism: an organism or community that the file does not name
8 reactions and 9 genes.

reaction | equation | compartment | EC | gene rule | PMID
L-asparaginase | H2O_H2O + L-Asparagine_C4H8N2O3 -> Ammonium_H3N + L-Aspartate_C4H7NO4 | cytosol | 3.5.1.1 | FAEPRAA2165_02755 | -
asparagine synthetase | ATP_C10H16N5O13P3 + Ammonium_H3N + L-Aspartate_C4H7NO4 -> H+ + L-Asparagine_C4H8N2O3 + Diphosphate_H4O7P2 + AMP_C10H14N5O7P | cytosol | 6.3.1.1 | FAEPRAA2165_02806 | -
glutamine synthetase | ATP_C10H16N5O13P3 + Ammonium_H3N + L-Glutamate_C5H9NO4 -> ADP_C10H15N5O10P2 + H+ + Phosphate_H3O4P + L-Glutamine_C5H10N2O3 | cytosol | 6.3.1.2 | FAEPRAA2165_02489 | -
asparagine synthase (glutamine-hydrolysing) | ATP_C10H16N5O13P3 + H2O_H2O + L-Aspartate_C4H7NO4 + L-Glutamine_C5H10N2O3 -> H+ + L-Asparagine_C4H8N2O3 + Diphosphate_H4O7P2 + AMP_C10H14N5O7P + L-Glutamate_C5H9NO4 | cytosol | 6.3.5.4 | FAEPRAA2165_01847 | -
aspartate transaminase | 2-Oxoglutarate_C5H6O5 + L-Aspartate_C4H7NO4 <-> Oxaloacetate_C4H4O5 + L-Glutamate_C5H9NO4 | cytosol | 2.6.1.1 | FAEPRAA2165_00671 | -
glutamate dehydrogenase (NADP) | H2O_H2O + NADP+_C21H28N7O17P3 + L-Glutamate_C5H9NO4 <-> H+ + Ammonium_H3N + NADPH_C21H30N7O17P3 + 2-Oxoglutarate_C5H6O5 | cytosol | 1.4.1.4 | FAEPRAA2165_02184 | -
glutamate synthase (NADPH) | H+ + NADPH_C21H30N7O17P3 + 2-Oxoglutarate_C5H6O5 + L-Glutamine_C5H10N2O3 -> NADP+_C21H28N7O17P3 + 2 L-Glutamate_C5H9NO4 | cytosol | 1.4.1.13 | FAEPRAA2165_00732 and FAEPRAA2165_02189 and FAEPRAA2165_02500 | -
Glutamate synthase [NADH] | NADH_C21H29N7O14P2 + 2-Oxoglutarate_C5H6O5 + L-Glutamine_C5H10N2O3 -> NAD+_C21H27N7O14P2 + 2 L-Glutamate_C5H9NO4 | cytosol | 1.4.1.14 | FAEPRAA2165_00732 and FAEPRAA2165_02189 and FAEPRAA2165_02500 | -

Genes: FAEPRAA2165_02755, FAEPRAA2165_01847, FAEPRAA2165_02806, FAEPRAA2165_00671, FAEPRAA2165_02489, FAEPRAA2165_00732, FAEPRAA2165_02189, FAEPRAA2165_02500, FAEPRAA2165_02184